One subsystem of AGORA2 Escherichia coli KTE86, a genome-scale metabolic model of Escherichia coli KTE86, version 2.01: 12 reactions and 23 genes.

1. Alanyl Aminopeptidase (Cys-Gly), EC 3.4.11.1, 3.4.11.2, 3.4.11.23, 3.4.13.-, 3.4.13.18
   L-cysteinylglycine + H2O -> L-cysteine + Glycine  (cytosol)
   Genes: (WP_001018194.1 or A1W5_RS21855) or A1W5_RS15865 or A1W5_RS08570 or A1W5_RS17965 or A1W5_RS21390 or A1W5_RS18495 or (A1W5_RS07970 or WP_000133524.1) or (A1W5_RS18495 or A1W5_RS23065)
   Rhea 28786; KEGG R00899; MetaNetX MNXR95828

2. Gamma-Glutamylcysteine Synthetase, EC 6.3.2.2
   ATP + L-cysteine + L-glutamate -> ADP + gamma-L-Glutamyl-L-cysteine + H+ + phosphate  (cytosol)
   Genes: WP_000611804.1 or WP_001130668.1 or A1W5_RS07120
   Rhea 13288; KEGG R00894; MetaNetX MNXR100074

3. Glutathione Synthetase, EC 6.3.2.3
   ATP + gamma-L-Glutamyl-L-cysteine + Glycine -> ADP + Reduced glutathione + H+ + phosphate  (cytosol)
   Genes: A1W5_RS05810 or WP_000593259.1
   Rhea 13560; KEGG R00497; MetaNetX MNXR100450

4. Glutathione: 15-HPETE oxidoreductase
   15(S)-HPETE(1-) + 2 Reduced glutathione <-> Oxidized glutathione + H2O + (15S)-15-Hydroxy-5,8,11-cis-13-trans-eicosatetraenoate  (cytosol)
   Genes: WP_001154183.1 or A1W5_RS12145

5. glutathione disulfide reductase, EC 1.8.1.7
   2 Reduced glutathione + NADP+ <-> Oxidized glutathione + H+ + NADPH  (cytosol)
   Genes: A1W5_RS02445
   MetaNetX MNXR2826

6. Glutathione Peroxidase, EC 1.11.1.9
   2 Reduced glutathione + Hydrogen peroxide -> Oxidized glutathione + 2 H2O  (cytosol)
   Genes: (A1W5_RS12145 or WP_001154183.1) or (A1W5_RS12145 or WP_001154183.1)
   MetaNetX MNXR2828

7. Glutathione:poly(4-glutamyl-cysteinyl)glycine 4-glutamylcysteinyltransferase
   (gamma-Glutamylcysteine)n-glycine + Reduced glutathione <-> [Glu(-Cys)]n+1-Gly + Glycine  (cytosol)
   Genes: WP_000595139.1

8. 5-Oxoproline Amidohydrolase (ATP-Hydrolysing) (Ir), EC 3.5.2.9
   5-oxoprolinate + ATP + 2 H2O -> ADP + L-glutamate + H+ + phosphate  (cytosol)
   Genes: WP_000105562.1 or A1W5_RS05855
   MetaNetX MNXR33124

9. (5-Glutamyl)-peptide:amino-acid 5-glutamyltransferase, EC 2.3.2.2
   L-3-Cyanoalanine + L-glutamate + H+ <-> gamma-Glutamyl-beta-cyanoalanine + H2O  (cytosol)
   Genes: A1W5_RS02715
   MetaNetX MNXR74185

10. (5-Glutamyl)-peptide:amino-acid 5-glutamyltransferase, EC 2.3.2.2
   L-3-Cyanoalanine + L-glutamate + 2 H+ -> gamma-Glutamyl-3-aminopropiononitrile + CO2 + H2O  (cytosol)
   Genes: A1W5_RS02715
   MetaNetX MNXR79647

11. Gamma-glutamyltransferase, EC 2.3.2.2
   L-cysteinylglycine + L-glutamate -> Reduced glutathione + H2O  (cytosol)
   Genes: A1W5_RS02715
   MetaNetX MNXR31648

12. trypanothione:hydroperoxide oxidoreductase
   N1,N8-Bis(glutathionyl)spermidine + Hydroperoxide <-> H2O + ROH + Trypanothione disulfide  (cytosol)
   Genes: WP_001068682.1

Genes: A1W5_RS02715, WP_001018194.1, A1W5_RS21855, A1W5_RS15865, A1W5_RS08570, A1W5_RS17965, A1W5_RS21390, A1W5_RS18495, A1W5_RS07970, WP_000133524.1, A1W5_RS23065, WP_000611804.1, WP_001130668.1, A1W5_RS07120, WP_001154183.1, A1W5_RS12145, A1W5_RS02445, A1W5_RS05810, WP_000593259.1, WP_000105562.1, A1W5_RS05855, WP_000595139.1, WP_001068682.1

Subsystem: Glutathione metabolism